De Novo Triacylglycerol Biosynthesis TG(18:2(9Z,12Z)/20:4(8Z,11Z,14Z,17Z)/22:5(4Z,7Z,10Z,13Z,16Z)) (SMP0090822, PW091842)

Organism: Rattus norvegicus
Category: Metabolite Pathway / Metabolic
Propagated by homology from SMP0024381

Steps
1. NADH + Dihydroxyacetone phosphate + Hydrogen Ion => NAD + Glycerol 3-phosphate; catalysed by Glycerol-3-phosphate dehydrogenase [NAD(+)], cytoplasmic (Gpd1l)
2. Linoleoyl-CoA + Glycerol 3-phosphate => Coenzyme A + LPA(18:2(9Z,12Z)/0:0); catalysed by Glycerol-3-phosphate acyltransferase 2, mitochondrial (Gpat2)
3. Transport: LPA(18:2(9Z,12Z)/0:0) [Mitochondrial Outer Membrane] => LPA(18:2(9Z,12Z)/0:0) [Endoplasmic Reticulum Membrane]
4. LPA(18:2(9Z,12Z)/0:0) + Eicosatetraenoyl-CoA => Coenzyme A + PA(18:2(9Z,12Z)/20:4(8Z,11Z,14Z,17Z)); catalysed by 1-acylglycerol-3-phosphate O-acyltransferase 1
5. Water + PA(18:2(9Z,12Z)/20:4(8Z,11Z,14Z,17Z)) => DG(18:2(9Z,12Z)/20:4(8Z,11Z,14Z,17Z)/0:0) + Phosphate; catalysed by Lipin 2
6. Osbondoyl-CoA + DG(18:2(9Z,12Z)/20:4(8Z,11Z,14Z,17Z)/0:0) => Coenzyme A + TG(18:2(9Z,12Z)/20:4(8Z,11Z,14Z,17Z)/22:5(4Z,7Z,10Z,13Z,16Z)); catalysed by Diacylglycerol O-acyltransferase (Dgat1)

Linked pathways
Glycolysis via Dihydroxyacetone phosphate

Proteins
Glycerol-3-phosphate dehydrogenase [NAD(+)] (Gpd1l, D3ZAP9); Glycerol-3-phosphate acyltransferase 2, mitochondrial (Gpat2, D3ZI76); 1-acylglycerol-3-phosphate O-acyltransferase 1; Lipin 2; Diacylglycerol O-acyltransferase 1 (Dgat1, Q9ERM3)

Metabolites
Coenzyme A; DG(18:2(9Z,12Z)/20:4(8Z,11Z,14Z,17Z)/0:0); Dihydroxyacetone phosphate; Eicosatetraenoyl-CoA; Glycerol 3-phosphate; Hydrogen Ion; LPA(18:2(9Z,12Z)/0:0); Linoleoyl-CoA; NAD; NADH; Osbondoyl-CoA; PA(18:2(9Z,12Z)/20:4(8Z,11Z,14Z,17Z)); Phosphate; TG(18:2(9Z,12Z)/20:4(8Z,11Z,14Z,17Z)/22:5(4Z,7Z,10Z,13Z,16Z)); Water

Description
A triglyceride (TG, triacylglycerol, TAG, or triacylglyceride) is an ester derived from glycerol and three fatty acids. Triglycerides are the main constituents of body fat in humans and other animals, as well as vegetable fat. They are also present in the blood to enable the bidirectional transference of adipose fat and blood glucose from the liver, and are a major component of human skin oils (Wikipedia). De novo biosynthesis of triglycerides is also known as the phosphatidic acid pathway, and it is mainly associated with the liver and adipose tissue. All membrane-localized enzymes are coloured dark green in the image. First, dihydroxyacetone phosphate (or glycerone phosphate) from glycolysis is used by the cytosolic enzyme glycerol-3-phosphate dehydrogenase [NAD(+)] to synthesize sn-glycerol 3-phosphate. Second, the mitochondrial outer membrane enzyme glycerol-3-phosphate acyltransferase esterifies an acyl-group to the sn-1 position of sn-glycerol 3-phosphate to form 1-acyl-sn-glycerol 3-phosphate (lysophosphatidic acid or LPA). The next three steps are localized to the endoplasmic reticulum membrane. The enzyme 1-acyl-sn-glycerol-3-phosphate acyltransferase converts LPA into phosphatidic acid (1,2-diacyl-sn-glycerol 3-phosphate) by esterifying an acyl-group to the sn-2 position of the glycerol backbone. Next, magnesium-dependent phosphatidate phosphatase catalyzes the conversion of phosphatidic acid into diacylglycerol. Last, the enzyme diacylglycerol O-acyltransferase synthesizes triacylglycerol from diacylglycerol and a fatty acyl-CoA.

References
PMID 15057822, PMID 22673903